ModelinRefCondition_biliverd (SystemsBioinformatics/cbmpy): tRNA charging
Organism: an organism or community that the file does not name
19 reactions.
The model file names no subsystems; reactions are grouped by the subsystem or pathway that their identifiers have in BiGG, VMH, KEGG or MetaCyc, so a group may be only a fragment of its pathway.

- ATP + L-Serine + tRNA(Ser) => Diphosphate + AMP + L-Seryl-tRNA(Ser) in the cytosol. Seryl-tRNA synthetase (EC 6.1.1.11), no gene assigned.
- ATP + L-Threonine + tRNA(Thr) => Diphosphate + AMP + L-Threonyl-tRNA(Thr) in the cytosol. Threonyl-tRNA synthetase (EC 6.1.1.3), no gene assigned.
- ATP + L-Proline + tRNA(Pro) => Diphosphate + AMP + L-Prolyl-tRNA(Pro) in the cytosol. Prolyl-tRNA synthetase (EC 6.1.1.15), no gene assigned.
- ATP + L-Tryptophan + tRNA(Trp) => Diphosphate + AMP + L-Tryptophanyl-tRNA(Trp) in the cytosol. Tryptophanyl-tRNA synthetase (EC 6.1.1.2), no gene assigned.
- ATP + L-Aspartate + tRNA(Asp) => Diphosphate + AMP + L-Aspartyl-tRNA(Asp) in the cytosol. Aspartyl-tRNA synthetase (EC 6.1.1.12, 6.1.1.23), no gene assigned.
- ATP + L-Alanine + tRNA(Ala) => Diphosphate + AMP + L-Alanyl-tRNA(Ala) in the cytosol. Alanyl-tRNA synthetase (EC 6.1.1.7), no gene assigned.
- ATP + L-Asparagine + tRNA(Asn) => Diphosphate + AMP + L-Asparaginyl-tRNA(Asn) in the cytosol. Asparaginyl-tRNA synthetase (EC 6.1.1.22), no gene assigned.
- ATP + L-Arginine + tRNA(Arg) => Diphosphate + AMP + L-Arginyl-tRNA(Arg) in the cytosol. Arginyl-tRNA synthetase (EC 6.1.1.19), no gene assigned.
- ATP + L-Lysine + tRNA(Lys) => Diphosphate + AMP + L-Lysine-tRNA (Lys) in the cytosol. Lysyl-tRNA synthetase (EC 6.1.1.6), no gene assigned.
- ATP + L-Isoleucine + tRNA(Ile) => Diphosphate + AMP + L-Isoleucyl-tRNA(Ile) in the cytosol. Isoleucyl-tRNA synthetase (EC 6.1.1.5), no gene assigned.
- ATP + L-Leucine + tRNA(Leu) => Diphosphate + AMP + L-Leucyl-tRNA(Leu) in the cytosol. Leucyl-tRNA synthetase (EC 6.1.1.4), no gene assigned.
- ATP + Glycine + tRNA(Gly) => Diphosphate + AMP + Glycyl-tRNA(Gly) in the cytosol. Glycyl-tRNA synthetase (EC 6.1.1.14), no gene assigned.
- ATP + L-Histidine + tRNA(His) => Diphosphate + AMP + L-Histidyl-tRNA(His) in the cytosol. Histidyl-tRNA synthetase (EC 6.1.1.21), no gene assigned.
- ATP + L-Cysteine + tRNA(Cys) => Diphosphate + AMP + L-Cysteinyl-tRNA(Cys) in the cytosol. Cysteinyl-tRNA synthetase (EC 6.1.1.15, 6.1.1.16), no gene assigned.
- ATP + L-Methionine + tRNA(Met) => Diphosphate + AMP + L-Methionyl-tRNA (Met) in the cytosol. Methionyl-tRNA synthetase (EC 6.1.1.10), no gene assigned.
- 10-Formyltetrahydrofolate + L-Methionyl-tRNA (Met) => H+ + 5,6,7,8-Tetrahydrofolate + N-Formylmethionyl-tRNA in the cytosol. Methionyl-tRNA formyltransferase (EC 2.1.2.9), no gene assigned.
- ATP + L-Tyrosine + tRNA(Tyr) => Diphosphate + AMP + L-Tyrosyl-tRNA(Tyr) in the cytosol. tyrosyl-tRNA synthetase (EC 6.1.1.1), no gene assigned.
- ATP + L-Valine + tRNA(Val) => Diphosphate + AMP + L-Valyl-tRNA(Val) in the cytosol. Valyl-tRNA synthetase (EC 6.1.1.9), no gene assigned.
- ATP + L-Phenylalanine + tRNA(Phe) <=> Diphosphate + AMP + L-Phenylalanyl-tRNA(Phe) in the cytosol. Phenylalanyl-tRNA synthetase (EC 6.1.1.20), no gene assigned.